Nucleotide salvage pathway in Escherichia coli KTE186
Subsystem of AGORA2 Escherichia coli KTE186, a genome-scale metabolic model of Escherichia coli KTE186, version 2.01. It holds 4 reactions and 6 genes.

- Adenine + 5-Phospho-alpha-D-ribose 1-diphosphate -> AMP + Diphosphate in the cytosol. Adenine Phosphoribosyltransferase (EC 2.4.2.7, 2.4.2.8), encoded by A13I_RS09820 or WP_000127356.1. Rhea 16612; KEGG R00190; MetaNetX MNXR95482.
- Guanine + 5-Phospho-alpha-D-ribose 1-diphosphate -> GMP + Diphosphate in the cytosol. Guanine Phosphoribosyltransferase (EC 2.4.2.22, 2.4.2.7, 2.4.2.8), encoded by A13I_RS11355 or A13I_RS10695. Rhea 25427; KEGG R01229; MetaNetX MNXR100409.
- Hypoxanthine + 5-Phospho-alpha-D-ribose 1-diphosphate -> IMP + Diphosphate in the cytosol. Hypoxanthine Phosphoribosyltransferase (Hypoxanthine) (EC 2.4.2.8), encoded by A13I_RS11355. Rhea 17976; KEGG R01132; MetaNetX MNXR100752.
- 5-Phospho-alpha-D-ribose 1-diphosphate + uracil -> Diphosphate + UMP in the cytosol. uracil phosphoribosyltransferase (EC 2.4.2.9), encoded by (A13I_RS22665 or WP_001295473.1) and unknown gene. KEGG R00966; MetaNetX MNXR105142.